# Cardiolipin Biosynthesis CL(14:0/16:1(9Z)/20:4(5Z,8Z,11Z,14Z)/22:5(7Z,10Z,13Z,16Z,19Z)) (PW201938)

Organism: Homo sapiens
Category: Metabolic

## Description
Cardiolipin (CL) is an important component of the inner mitochondrial membrane where it constitutes about 20% of the total lipid composition. It is essential for the optimal function of numerous enzymes that are involved in mitochondrial energy metabolism (Wikipedia). Cardiolipin biosynthesis occurs mainly in the mitochondria, but there also exists an alternative synthesis route for CDP-diacylglycerol that takes place in the endoplasmic reticulum. This second route may supplement this pathway. All membrane-localized enzymes are coloured dark green in the image. First, dihydroxyacetone phosphate (or glycerone phosphate) from glycolysis is used by the cytosolic enzyme glycerol-3-phosphate dehydrogenase [NAD(+)] to synthesize sn-glycerol 3-phosphate. Second, the mitochondrial outer membrane enzyme glycerol-3-phosphate acyltransferase esterifies an acyl-group to the sn-1 position of sn-glycerol 3-phosphate to form 1-acyl-sn-glycerol 3-phosphate (lysophosphatidic acid or LPA). Third, the enzyme 1-acyl-sn-glycerol-3-phosphate acyltransferase converts LPA into phosphatidic acid (PA or 1,2-diacyl-sn-glycerol 3-phosphate) by esterifying an acyl-group to the sn-2 position of the glycerol backbone. PA is then transferred to the inner mitochondrial membrane to continue cardiolipin synthesis. Fourth, magnesium-dependent phosphatidate cytidylyltransferase catalyzes the conversion of PA into CDP-diacylglycerol. Fifth, CDP-diacylglycerol--glycerol-3-phosphate 3-phosphatidyltransferase synthesizes phosphatidylglycerophosphate (PGP). Sixth, phosphatidylglycerophosphatase and protein-tyrosine phosphatase dephosphorylates PGP to form phosphatidylglycerol (PG). Last, cardiolipin synthase catalyzes the synthesis of cardiolipin by transferring a phosphatidyl group from a second CDP-diacylglycerol to PG. It requires a divalent metal cation cofactor.

## Reactions among these elements
1. Dihydroxyacetone phosphate + NADH => Glycerol 3-phosphate + NAD; catalyst: Glycerol-3-phosphate dehydrogenase [NAD(+)], cytoplasmic (GPD1)
2. CDP-DG(14:0/16:1(9Z)) + Glycerol 3-phosphate => PGP(14:0/16:1(9Z)) + Cytidine monophosphate; catalyst: CDP-diacylglycerol--glycerol-3-phosphate 3-phosphatidyltransferase, mitochondrial
3. Tetradecanoyl-CoA  + Glycerol 3-phosphate => Coenzyme A + LysoPA(14:0/0:0); catalyst: Glycerol-3-phosphate acyltransferase (GPAM), glycerol-3-phosphate acyltransferase
4. LysoPA(14:0/0:0) + Palmitoleyl-CoA => Coenzyme A + PA(14:0/16:1(9Z)); catalyst: 1-Acyl-sn-glycerol-3-phosphate acyltransferase epsilon

## Proteins
Glycerol-3-phosphate dehydrogenase [NAD(+)], cytoplasmic (GPD1, P21695); 1-Acyl-sn-glycerol-3-phosphate acyltransferase epsilon (AGPAT5, Q9NUQ2); Phosphatidate cytidylyltransferase 2 (CDS2, O95674); CDP-diacylglycerol--glycerol-3-phosphate 3-phosphatidyltransferase, mitochondrial (PGS1, Q32NB8); Phosphatidylglycerophosphatase and protein-tyrosine phosphatase 1 (PTPMT1, Q8WUK0); Cardiolipin synthase (CRLS1, Q9UJA2); Glycerol-3-phosphate acyltransferase

## Genes in the diagram
GPAM

## Metabolites
CDP-DG(14:0/16:1(9Z)); CDP-DG(20:4(5Z,8Z,11Z,14Z)/22:5(7Z,10Z,13Z,16Z,19Z)); Coenzyme A; Cytidine monophosphate; Cytidine triphosphate; Dihydroxyacetone phosphate; Glycerol 3-phosphate; Hydrogen Ion; LysoPA(14:0/0:0); NAD; NADH; PA(14:0/16:1(9Z)); Palmitoleyl-CoA; PG(16:0/16:0); PGP(14:0/16:1(9Z)); Phosphate; Pyrophosphate; Tetradecanoyl-CoA ; Water

## References
PMID 16678169, PMID 21173190, PMID 22409430, PMID 18238778, PMID 16460752